Porphyrin and chlorophyll metabolism in Aquabacterium sp. NJ1
Subsystem of 1538295.0 (lanl/friendlyNets), a genome-scale metabolic model of Aquabacterium sp. NJ1. It holds 26 reactions and 17 genes.
The model file names no subsystems; reactions are grouped by the subsystem or pathway that their identifiers have in BiGG, VMH, KEGG or MetaCyc, so a group may be only a fragment of its pathway.

- UroporphyrinogenI + 4 H+ → CoproporphyrinogenI + 4 CO2 in the cytosol. Uroporphyrinogen I carboxy-lyase (EC 4.1.1.37), encoded by KGM40123.1.
- Cob(I)yrinate diamide + ATP + H+ → Triphosphate + Adenosyl cobyrinate diamide in the cytosol. ATP:cob(I)yrinic acid-a,c-diamide Cobeta-adenosyltransferase (EC 2.5.1.17), encoded by KGM41280.1.
- 4 H2O + 4 ATP + 4 L-Glutamine + Adenosyl cobyrinate diamide → Adenosylcobyric acid + 4 ADP + 4 Phosphate + 4 L-Glutamate + 4 H+ in the cytosol. adenosylcobyric acid synthase (glutamine-hydrolysing) (EC 6.3.5.10), encoded by KGM41281.1.
- tRNA-Glu + ATP + L-Glutamate → L-Glutamyl-tRNA-Glu + PPi + AMP + H+ in the cytosol. L-Glutamate:tRNA(Glu) ligase (AMP-forming) (EC 6.1.1.17, 6.1.1.24), encoded by KGM41334.1.
- 2 5-Aminolevulinate → 2 H2O + H+ + Porphobilinogen in the cytosol. 5-aminolevulinate hydro-lyase (adding 5-aminolevulinate and cyclizing; porphobilinogen-forming) (EC 4.2.1.24), encoded by KGM40679.1.
- 4 Porphobilinogen + H2O → Hydroxymethylbilane + 4 NH3 in the cytosol. porphobilinogen:(4-[2-carboxyethyl]-3-[carboxymethyl]pyrrol-2-yl)methyltransferase (hydrolysing) (EC 2.5.1.61, 4.3.1.8), encoded by KGM41129.1.
- Hydroxymethylbilane → H2O + UroporphyrinogenIII in the cytosol. Hydroxymethylbilane hydro-lyase(cyclizing) (EC 4.2.1.75), no gene assigned.
- UroporphyrinogenIII + 4 H+ → 4 CO2 + CoproporphyrinogenIII in the cytosol. Uroporphyrinogen-III carboxy-lyase (EC 4.1.1.37), encoded by KGM40123.1.
- CoproporphyrinogenIII + 2 S-Adenosyl-L-methionine → ProtoporphyrinogenIX + 2 5'-Deoxyadenosine + 2 CO2 + 2 L-Methionine in the cytosol. coproporphyrinogen-III:S-adenosyl-L-methionine oxidoreductase(decarboxylating) (EC 1.3.98.3, 1.3.99.22), encoded by KGM41656.1.
- O2 + 2 H+ + CoproporphyrinogenIII → 2 H2O + 2 CO2 + ProtoporphyrinogenIX in the cytosol. Coproporphyrinogen:oxygen oxidoreductase(decarboxylating) (EC 1.3.3.3), encoded by KGM39600.1.
- 2 S-Adenosyl-L-methionine + UroporphyrinogenIII → 2 S-Adenosyl-homocysteine + H+ + Precorrin 2 in the cytosol. S-Adenosyl-L-methionine:uroporphyrin-III C-methyltransferase (EC 2.1.1.107), no gene assigned.
- Precorrin 2 + NAD → NADH + 2 H+ + Sirohydrochlorin in the cytosol. S-Adenosyl-L-methionine:uroporphyrin-III C-methyltransferase (EC 1.3.1.76), no gene assigned.
- Co2+ + Sirohydrochlorin ⇌ Cobalt-precorrin 2 + 2 H+ in the cytosol. sirohydrochlorin cobalt-lyase (EC 4.99.1.3), encoded by KGM41471.1.
- Sirohydrochlorin + Fe2+ → 2 H+ + Siroheme in the cytosol. S-Adenosyl-L-methionine:uroporphyrin-III C-methyltransferase (EC 4.99.1.4), no gene assigned.
- 5-Aminolevulinate ⇌ L-Glutamate1-semialdehyde in the cytosol. (S)-4-Amino-5-oxopentanoate 4,5-aminomutase (EC 5.4.3.8), encoded by KGM41214.1.
- Cobinamide + ATP + H+ → Triphosphate + Adenosyl cobinamide in the cytosol. ATP:cobinamide Cobeta-adenosyltransferase (EC 2.5.1.17), encoded by KGM41280.1 or KGM41280.1.
- Adenosyl cobinamide + ATP → Adenosyl cobinamide phosphate + ADP + H+ in the cytosol. Adenosyl cobinamide kinase (EC 2.7.1.156), encoded by KGM41276.1.
- GTP + Adenosyl cobinamide phosphate → Adenosylcobinamide-GDP + PPi + H+ in the cytosol. Adenosyl cobinamide phosphate guanyltransferase (EC 2.7.7.62), encoded by KGM41276.1.
- alpha-Ribazole + Adenosylcobinamide-GDP ⇌ Calomide + H+ + GMP in the cytosol. Adenosylcobalamin 5'-phosphate synthase (EC 2.7.8.26), encoded by KGM42334.1.
- GTP + Adenosyl cobinamide → GDP + H+ + Adenosyl cobinamide phosphate in the cytosol. rxn04413 (EC 2.7.1.156), encoded by KGM41276.1.
- ATP + Cbl → Calomide + Triphosphate in the cytosol. ATP:cob(I)alamin Co-beta-adenosyltransferase (EC 2.5.1.17), encoded by KGM41280.1.
- O2 + 4 H+ + 4 Fe2+ → 2 H2O + 4 fe3 in the cytosol. Fe(II):oxygen oxidoreductase (EC 1.16.3.1), encoded by KGM39121.1.
- Dimethylbenzimidazole + Nicotinate ribonucleotide ⇌ H+ + Niacin + alpha-Ribazole 5'-phosphate in the cytosol. Nicotinate-nucleotide:dimethylbenzimidazole phospho-D-ribosyltransferase (EC 2.4.2.21), encoded by KGM41282.1.
- alpha-Ribazole 5'-phosphate + H2O → alpha-Ribazole + Phosphate in the cytosol. alpha-ribazole 5-phosphate phosphatase (EC 3.1.3.73), encoded by KGM42335.1.
- Protoporphyrin + Fe2+ ⇌ Heme + 2 H+ in the cytosol. protoheme ferro-lyase (protoporphyrin-forming) (EC 4.99.1.1), encoded by KGM39041.1.
- Heme + Farnesyldiphosphate + H2O → hemeO + PPi + H+ in the cytosol. protoheme IX farnesyltransferase (EC 2.5.1.-), encoded by KGM41931.1.

Genes: KGM40123.1, KGM41129.1, KGM41280.1, KGM41334.1, KGM41931.1, KGM40679.1, KGM41276.1, KGM41214.1, KGM41281.1, KGM41656.1, KGM41471.1, KGM42335.1, KGM39600.1, KGM42334.1, KGM39121.1, KGM41282.1, KGM39041.1